One subsystem of Lactobacillus reuteri strain CRL 1098 (Tjmoutinho/Lactobacillus), a genome-scale metabolic model of Limosilactobacillus reuteri: 11 reactions and 14 genes.
The model file names no subsystems; reactions are grouped by the subsystem or pathway that their identifiers have in BiGG, VMH, KEGG or MetaCyc, so a group may be only a fragment of its pathway.

reaction | equation | compartment | EC | gene rule | PMID
Methylthioadenosine methylthioribohydrolase | H2O + 5-Methylthioadenosine ⇌ Adenine + 5-Methylthio-D-ribose | cytosol | 3.2.2.16, 3.2.2.9 | 1598_._146_._peg_._1286 and 1598_._146_._peg_._1286 | -
S-Adenosyl-L-homocysteine homocysteinylribohydrolase | H2O + S-Adenosyl-homocysteine ⇌ Adenine + S-Ribosylhomocysteine | cytosol | 3.2.2.9 | 1598_._146_._peg_._1286 and 1598_._146_._peg_._1286 | -
3-Mercaptolactate:NAD+ oxidoreductase | NAD + 3-Mercaptolactate ⇌ NADH + H+ + Mercaptopyruvate | cytosol | 1.1.1.27 | 1598_._146_._peg_._134 or 1598_._146_._peg_._1567 or 1598_._146_._peg_._1856 or 1598_._146_._peg_._252 or 1598_._146_._peg_._30 or 1598_._146_._peg_._817 | -
2-keto-4-methylthiobutyrate transamination | L-Glutamate + 4-methylthio 2-oxobutyrate ⇌ 2-Oxoglutarate + L-Methionine | cytosol | 2.6.1.5, 2.6.1.57 | 1598_._146_._peg_._1024 | -
ATP:L-methionine S-adenosyltransferase | H2O + ATP + L-Methionine → Phosphate + PPi + S-Adenosyl-L-methionine + H+ | cytosol | 2.5.1.6 | 1598_._146_._peg_._793 | -
S-Adenosyl-L-methionine:L-homocysteine S-methyltransferase | S-Adenosyl-L-methionine + Homocysteine → S-Adenosyl-homocysteine + L-Methionine + H+ | cytosol | 2.1.1.10 | 1598_._146_._peg_._66 | -
S-Adenosyl-L-homocysteine hydrolase | H2O + S-Adenosyl-homocysteine ⇌ Homocysteine + Adenosine | cytosol | 3.3.1.1 | 1598_._146_._peg_._1624 | -
5-Methyltetrahydrofolate:L-homocysteine S-methyltransferase | L-Methionine + Tetrahydrofolate → Homocysteine + 5-Methyltetrahydrofolate | cytosol | 2.1.1.13 | - | -
Succinyl-CoA:L-homoserine O-succinyltransferase | Succinyl-CoA + L-Homoserine → CoA + O-Succinyl-L-homoserine | cytosol | 2.3.1.46 | 1598_._146_._peg_._1396 | -
O3-acetyl-L-serine:hydrogen-sulfide 2-amino-2-carboxyethyltransferase | H2S + O-Acetyl-L-serine → Acetate + L-Cysteine | cytosol | 2.5.1.47, 2.5.1.65 | 1598_._146_._peg_._1397 | -
L-Cysteine hydrogen-sulfide-lyase (deaminating; pyruvate-forming) | H2O + L-Cysteine → NH3 + Pyruvate + H+ + H2S | cytosol | 4.1.99.1, 4.4.1.1, 4.4.1.28 | 1598_._146_._peg_._468 | -

Genes: 1598_._146_._peg_._1286, 1598_._146_._peg_._66, 1598_._146_._peg_._1397, 1598_._146_._peg_._468, 1598_._146_._peg_._793, 1598_._146_._peg_._134, 1598_._146_._peg_._1567, 1598_._146_._peg_._1856, 1598_._146_._peg_._252, 1598_._146_._peg_._30, 1598_._146_._peg_._817, 1598_._146_._peg_._1024, 1598_._146_._peg_._1624, 1598_._146_._peg_._1396

Subsystem: Cysteine and methionine metabolism